De Novo Triacylglycerol Biosynthesis TG(16:0/20:2(11Z,14Z)/20:3(5Z,8Z,11Z)) (SMP0065353, PW066363)

Organism: Mus musculus
Category: Metabolic
Propagated by homology from PW033670

Reactions and transport:
1. NADH + Dihydroxyacetone phosphate + Hydrogen Ion => NAD + Glycerol 3-phosphate; catalyst: Glycerol-3-phosphate dehydrogenase [NAD(+)], cytoplasmic (Gpd1)
2. Palmityl-CoA + Glycerol 3-phosphate => Coenzyme A + LPA(16:0/0:0); catalyst: Glycerol-3-phosphate acyltransferase 1, mitochondrial (Gpam)
3. Transport: LPA(16:0/0:0) [Mitochondrial Outer Membrane] => LPA(16:0/0:0) [Endoplasmic Reticulum Membrane]
4. LPA(16:0/0:0) + Eicosadienoyl-CoA => Coenzyme A + PA(16:0/20:2(11Z,14Z)); catalyst: 1-acyl-sn-glycerol-3-phosphate acyltransferase beta (Agpat2)
5. Water + PA(16:0/20:2(11Z,14Z)) => DG(16:0/20:2(11Z,14Z)/0:0) + Phosphate; catalyst: Phosphatidate phosphatase LPIN1 (Lpin1)
6. DG(16:0/20:2(11Z,14Z)/0:0) + Meadoyl-CoA => TG(16:0/20:2(11Z,14Z)/20:3(5Z,8Z,11Z)) + Coenzyme A; catalyst: Diacylglycerol O-acyltransferase 1 (Dgat1)

Linked pathways:
Glycolysis via Dihydroxyacetone phosphate

Proteins:
Diacylglycerol O-acyltransferase 1 (Dgat1, Q9Z2A7); Glycerol-3-phosphate acyltransferase 1, mitochondrial (Gpam, Q61586); Phosphatidate phosphatase LPIN1 (Lpin1, Q91ZP3); 1-acyl-sn-glycerol-3-phosphate acyltransferase beta (Agpat2, Q8K3K7); Glycerol-3-phosphate dehydrogenase [NAD(+)], cytoplasmic (Gpd1, P13707)

Metabolites:
Coenzyme A; DG(16:0/20:2(11Z,14Z)/0:0); Dihydroxyacetone phosphate; Eicosadienoyl-CoA; Glycerol 3-phosphate; Hydrogen Ion; LPA(16:0/0:0); Meadoyl-CoA; NAD; NADH; PA(16:0/20:2(11Z,14Z)); Palmityl-CoA; Phosphate; TG(16:0/20:2(11Z,14Z)/20:3(5Z,8Z,11Z)); Water

Description:
A triglyceride (TG, triacylglycerol, TAG, or triacylglyceride) is an ester derived from glycerol and three fatty acids. Triglycerides are the main constituents of body fat in humans and other animals, as well as vegetable fat. They are also present in the blood to enable the bidirectional transference of adipose fat and blood glucose from the liver, and are a major component of human skin oils (Wikipedia). De novo biosynthesis of triglycerides is also known as the phosphatidic acid pathway, and it is mainly associated with the liver and adipose tissue. All membrane-localized enzymes are coloured dark green in the image. First, dihydroxyacetone phosphate (or glycerone phosphate) from glycolysis is used by the cytosolic enzyme glycerol-3-phosphate dehydrogenase [NAD(+)] to synthesize sn-glycerol 3-phosphate. Second, the mitochondrial outer membrane enzyme glycerol-3-phosphate acyltransferase esterifies an acyl-group to the sn-1 position of sn-glycerol 3-phosphate to form 1-acyl-sn-glycerol 3-phosphate (lysophosphatidic acid or LPA). The next three steps are localized to the endoplasmic reticulum membrane. The enzyme 1-acyl-sn-glycerol-3-phosphate acyltransferase converts LPA into phosphatidic acid (1,2-diacyl-sn-glycerol 3-phosphate) by esterifying an acyl-group to the sn-2 position of the glycerol backbone. Next, magnesium-dependent phosphatidate phosphatase catalyzes the conversion of phosphatidic acid into diacylglycerol. Last, the enzyme diacylglycerol O-acyltransferase synthesizes triacylglycerol from diacylglycerol and a fatty acyl-CoA.

References:
PMID 8944226